A KEGG organism pathway
Organism: Mannheimia haemolytica USDA-ARS-USMARC-185 (Prokaryotes > Bacteria > other Gammaproteobacteria > Mannheimia)
Genes are placed on KEGG's reference pathway by orthology. The organism may not use every step.
Only part of this genome's gene assignments is listed here.

Reactions:
* L-Tyrosine <=> 3-(4-Hydroxyphenyl)pyruvate. L-Tyrosine + 2-Oxoglutarate <=> 3-(4-Hydroxyphenyl)pyruvate + L-Glutamate (R00734, EC 2.6.1.1, 2.6.1.9). Catalysed by aspartate aminotransferase: D648_13330; histidinol-phosphate aminotransferase: D648_11690, D648_21610.
* 4-Hydroxyphenylacetate => 3,4-Dihydroxyphenylacetate. 4-Hydroxyphenylacetate + Oxygen + NADH + H+ <=> 3,4-Dihydroxyphenylacetate + NAD+ + H2O (R02698, EC 1.14.14.9). Catalysed by flavin reductase (NADH): hpaC (D648_19650).
* Succinate semialdehyde => Succinate. Succinate semialdehyde + NAD+ + H2O <=> Succinate + NADH + H+ (R00713, EC 1.2.1.16). Catalysed by succinate-semialdehyde dehydrogenase / glutarate-semialdehyde dehydrogenase: gabD (D648_2340).
* Succinate semialdehyde => Succinate. Succinate semialdehyde + NADP+ + H2O <=> Succinate + NADPH + H+ (R00714, EC 1.2.1.16, 1.2.1.79). Catalysed by succinate-semialdehyde dehydrogenase / glutarate-semialdehyde dehydrogenase: gabD.
* 3-Hydroxyphenylacetate => 3,4-Dihydroxyphenylacetate. 3-Hydroxyphenylacetate + Oxygen + NADH + H+ <=> 3,4-Dihydroxyphenylacetate + NAD+ + H2O (R03299, EC 1.14.14.9). Catalysed by flavin reductase (NADH): hpaC.
* 3,4-Dihydroxyphenylethyleneglycol <=> 3,4-Dihydroxymandelaldehyde. 3,4-Dihydroxyphenylethyleneglycol + NAD+ <=> 3,4-Dihydroxymandelaldehyde + NADH + H+ (R04880, EC 1.1.1.1). Catalysed by acetaldehyde dehydrogenase / alcohol dehydrogenase: D648_17620.

This pathway is Tyrosine metabolism - Mannheimia haemolytica USDA-ARS-USMARC-185.
KEGG pathway mht00350
Class: Metabolism > Amino acid metabolism
